One subsystem of AGORA2 Escherichia coli KTE171, a genome-scale metabolic model of Escherichia coli KTE171, version 2.01: 29 reactions and 36 genes.

- L-homoserine + Succinyl-CoA => CoA + O-Succinyl-L-homoserine in the cytosol. homoserine O-succinyltransferase (EC 2.3.1.46), encoded by 1182738.3.39.peg.
- L-cysteine + O-Succinyl-L-homoserine <=> L-cystathionine + H+ + Succinate in the cytosol. O-succinylhomoserine lyase reversible (EC 4.2.99.9), encoded by WP_001295694.1 or A31Q_RS00235.
- L-cystathionine + H2O => L-homocysteine + Ammonium + Pyruvate in the cytosol. cystathionine b-lyase (EC 4.4.1.8), encoded by A31Q_RS04740.
- S-Adenosyl-L-homocysteine + H2O <=> Adenosine + L-homocysteine in the cytosol. Adenosylhomocysteinase (EC 3.3.1.1), encoded by WP_000891621.1.
- L-homocysteine + L-serine => L-cystathionine + H2O in the cytosol. Cystathionine Beta-Synthase (EC 4.2.1.22), encoded by 1182738.3.3139_5.peg or 1182738.3.3146_7.peg.
- 5-Methyltetrahydrofolate + L-homocysteine => H+ + L-methionine + 5,6,7,8-Tetrahydrofolate in the cytosol. Methionine Synthase (EC 2.1.1.13), encoded by 1182738.3.45.peg.
- ATP + H2O + L-methionine => S-Adenosyl-L-methionine + phosphate + Diphosphate in the cytosol. Methionine Adenosyltransferase (EC 2.5.1.6), encoded by A31Q_RS05030.
- 5 Methyltetrahydropteroyltri L glutamate + S-Adenosyl-L-homocysteine + H+ <=> S-Adenosyl-L-methionine + Tetrahydropteroyltri L glutamate in the cytosol. Methyltransferase (EC 2.1.1.-), encoded by WP_000153907.1 or A31Q_RS00755.
- S-Adenosyl-L-methionine + (S)-Coclaurine <=> S-Adenosyl-L-homocysteine + H+ + (S)-N-Methylcoclaurine in the cytosol. S-adenosyl-L-methionine:(S)-coclaurine-N-methyltransferase, encoded by WP_001286597.1 or A31Q_RS11900.
- S-Adenosyl-L-homocysteine + H2O <=> Adenine + S-Ribosyl-L-homocysteine in the cytosol. S-adenosylhomocysteine nucleosidase reversible (EC 3.2.2.9), encoded by A31Q_RS19390 and A31Q_RS19390.
- S-Ribosyl-L-homocysteine => 4,5-dihydroxy-2,3-pentanedione + L-homocysteine in the cytosol. S-ribosylhomocysteine cleavage enzyme (EC 4.4.1.21), encoded by WP_001130211.1 or A31Q_RS06275.
- 5 Methyltetrahydropteroyltri L glutamate + L-homocysteine => L-methionine + Tetrahydropteroyltri L glutamate in the cytosol. 5 methyltetrahydropteroyltriglutamate homocysteine S methyltransferase (EC 2.1.1.14), encoded by 1182738.3.4559_18.peg.
- H2O + L-methionine => 2-Oxobutanoate + Methanethiol + Ammonium in the cytosol. methionine g lyase (EC 4.4.1.11), encoded by A31Q_RS09955.
- H2O + O-Succinyl-L-homoserine <=> 2-Oxobutanoate + H+ + Ammonium + Succinate in the cytosol. O-succinylhomoserine lyase (elimination), reversible (EC 4.2.99.9), encoded by WP_001295694.1 or A31Q_RS00235.
- L-methionine <=> 2-Aminobut-2-enoate + Methanethiol in the cytosol. L-methionine methanethiol-lyase, encoded by A31Q_RS09955.
- L-Methionine Sulfoxide + Reduced thioredoxin <=> H2O + L-methionine + Oxidized thioredoxin in the cytosol. L-methionine-S-oxide reductase, reversible (EC 1.8.4.13, 1.8.4.14), encoded by A31Q_RS20860.
- O-Acetyl-L-serine + Reduced thioredoxin + thiosulfate(2-) <=> Acetate + L-cysteine + H+ + Sulfite + Oxidized thioredoxin in the cytosol. cysteine synthase (Thiosulfate) (EC 2.5.1.47), encoded by A31Q_RS07500.
- L-cysteine + H2O => Hydrogen sulfide + Ammonium + Pyruvate in the cytosol. Cysteine Desulfhydrase (EC 4.4.1.1), encoded by A31Q_RS04740.
- O-Acetyl-L-serine + Hydrogen sulfide => Acetate + L-cysteine + H+ in the cytosol. cysteine synthase (EC 2.5.1.47), encoded by 1182738.3.3139_5.peg or 1182738.3.3146_7.peg.
- O-Acetyl-L-homoserine + L-cysteine => Acetate + L-cystathionine + H+ in the cytosol. O-Acetyl-L-homoserine succinate-lyase (adding cysteine) (EC 2.5.1.48), encoded by 1182738.3.4673.peg.
- 3-Sulfolactate <=> H+ + Pyruvate + Sulfite in the cytosol. 3-sulfolactate bisulfite-lyase, encoded by A31Q_RS11330 or WP_001237796.1.
- 3-mercaptopyruvate + Sulfite => Pyruvate + thiosulfate(2-) in the cytosol. 3-Mercaptopyruvate:Cyanide Sulfurtransferase (EC 2.8.1.2), encoded by WP_000951213.1 or A31Q_RS16320.
- 3 S-Adenosyl-L-methionine <=> 3 5-Methylthioadenosine + 4 H+ + Nicotianamine in the cytosol. S-adenosyl-L-methionine:S-adenosyl-L-methionine 3-amino-3-carboxypropyltransferase, encoded by A31Q_RS07500.
- 3-Mercaptolactate + NAD+ <=> H+ + 3-mercaptopyruvate + NADH in the cytosol. 3-Mercaptolactate:NAD+ Oxidoreductase (EC 1.1.1.27), encoded by A31Q_RS01830.
- hydrogen cyanide + 3-mercaptopyruvate => H+ + Pyruvate + thiocyanate in the cytosol. 3-Mercaptopyruvate Sulfurtransferase (EC 2.8.1.2), encoded by A31Q_RS16320 or WP_000951213.1.
- Phosphoadenosine phosphosulfate + Reduced thioredoxin => 2 H+ + adenosine 3,5-bismonophosphate(4-) + Sulfite + Oxidized thioredoxin in the cytosol. RE3009C, encoded by (unknown gene and A31Q_RS05940) or (WP_000526503.1 or WP_000213028.1).
- Acetyl-CoA + L-serine => O-Acetyl-L-serine + CoA in the cytosol. Serine acetyltransferase (EC 2.3.1.30), encoded by 1182738.3.4341_1.peg or 1182738.3.813_4.peg.
- 2-keto-4-methylthiobutyrate + L-glutamate => 2-Oxoglutarate + L-methionine in the cytosol. 2-keto-4-methylthiobutyrate transamination (EC 2.6.1.5, 2.6.1.57), encoded by A31Q_RS17230.
- L-serine => Ammonium + Pyruvate in the cytosol. L-Serine Ammonia-Lyase Ec:4.3.1.17, encoded by WP_000624298.1 or ((A31Q_RS05760 or A31Q_RS10525 or A31Q_RS04250) and (A31Q_RS05760 or A31Q_RS10525 or A31Q_RS04250)).

Subsystem: Methionine and cysteine metabolism